A KEGG organism pathway
Organism: Dehalococcoides mccartyi BTF08 (Prokaryotes > Bacteria > Chloroflexota > Dehalococcoides)
Derived from the reference map by orthology, which does not show that the pathway is active here.

Genes
- btf_1192: tRNA-Met [K14230]
- btf_388: tRNA-Met [K14230]
- btf_657: tRNA-Met [K14230]
- btf_1277: chaperone protein DnaK [K04043]
- btf_1306: chaperonin GroEL [K04077; EC 5.6.1.7]

This pathway is Integrated stress response (ISR) signaling pathway - Dehalococcoides mccartyi BTF08.
KEGG pathway dmc04156
Class: Cellular Processes > Cell growth and death
